# Vancomycin resistance - Sphingopyxis sp. USTB-05
KEGG pathway spus01502
Organism: Sphingopyxis sp. USTB-05 (Prokaryotes > Bacteria > Alphaproteobacteria > Sphingopyxis)
The steps and any description are KEGG's general ones. This genome's genes are matched to them by orthology.
Only part of this genome's gene assignments is listed here.
Class: Human Diseases > Drug resistance: antimicrobial

[Genes]
  mraY (KEC45_12800): phospho-N-acetylmuramoyl-pentapeptide-transferase [K01000; EC 2.7.8.13]
  alr (KEC45_08665): alanine racemase [K01775; EC 5.1.1.1]
  KEC45_12805: UDP-N-acetylmuramoyl-tripeptide--D-alanyl-D-alanine ligase [K01929; EC 6.3.2.10]
  murG (KEC45_12785): UDP-N-acetylglucosamine--N-acetylmuramyl-(pentapeptide) pyrophosphoryl-undecaprenol N-acetylglucosamine transferase [K02563; EC 2.4.1.227]
